One subsystem of Path2Models BMID000000141082, a genome-scale metabolic model of Melissococcus plutonius (strain ATCC 35311 / CIP 104052 / LMG 20360 / NCIMB 702443): 1 reaction.
The model assigns no subsystems; reactions are grouped by the KEGG pathway of their KEGG reaction, so a group may be only a fragment of its pathway. Arrows are two-way because the pipeline did not curate directions.

1. Protocatechuate:oxygen 3,4-oxidoreductase (decyclizing), EC 1.13.11.3
   2 H(+) + 3-carboxy-cis,cis-muconate(3-) <=> 3,4-dihydroxybenzoate + dioxygen  (intracellular)

Subsystem: Polycyclic aromatic hydrocarbon degradation